A KEGG organism pathway
Organism: Tenericutes bacterium MO-XQ (Prokaryotes > Bacteria > Mycoplasmatota > unclassified Tenericutes)
Projected from a reference pathway through KEGG orthologs, so not all of it need apply to this organism.

Reaction sequence 1 (genes listed for only part of it)
1) IMP => Xanthosine 5'-phosphate. IMP + NAD+ + H2O <=> Xanthosine 5'-phosphate + NADH + H+ (R01130, EC 1.1.1.205). Catalysed by IMP dehydrogenase: BK010_04865.
2) Xanthosine 5'-phosphate => GMP. ATP + Xanthosine 5'-phosphate + Ammonia <=> AMP + Diphosphate + GMP (R01230, EC 6.3.5.2). Catalysed by GMP synthase (glutamine-hydrolysing): BK010_04870. Alternatively: ATP + Xanthosine 5'-phosphate + L-Glutamine + H2O <=> AMP + Diphosphate + GMP + L-Glutamate (R01231, EC 6.3.5.2). Catalysed by GMP synthase (glutamine-hydrolysing): BK010_04870.
3) GMP <=> GDP. ATP + GMP <=> ADP + GDP (R00332, EC 2.7.4.8). Catalysed by guanylate kinase: BK010_03060, BK010_03705.
4) GDP <=> GTP. Reaction R00330. No gene is listed for this step.

Reaction sequence 2 (genes listed for only part of it)
1) UDP <=> dUDP. dUDP + Thioredoxin disulfide + H2O <=> Thioredoxin + UDP (R02018, EC 1.17.4.1). Catalysed by ribonucleoside-diphosphate reductase alpha chain: BK010_10005.
2) dUDP <=> dUTP. Reaction R02331. No gene is listed for this step.
3) dUTP => dUMP. dUTP + H2O <=> dUMP + Diphosphate (R02100, EC 3.6.1.23). Catalysed by dUTP diphosphatase: BK010_07870.
4) dUMP => dTMP. dUMP + 5,10-Methylenetetrahydrofolate <=> Dihydrofolate + dTMP (R02101, EC 2.1.1.45). Catalysed by thymidylate synthase: BK010_06405.
5) dTMP => dTDP. ATP + dTMP <=> ADP + dTDP (R02094, EC 2.7.4.9). Catalysed by dTMP kinase: BK010_01430.
6) dTDP <=> dTTP. Reaction R02093. No gene is listed for this step.

Reaction sequence 3 (genes listed for only part of it)
1) IMP => N6-(1,2-Dicarboxyethyl)-AMP. GTP + IMP + L-Aspartate <=> GDP + Orthophosphate + N6-(1,2-Dicarboxyethyl)-AMP (R01135, EC 6.3.4.4). Catalysed by adenylosuccinate synthase: BK010_04260.
2) N6-(1,2-Dicarboxyethyl)-AMP => AMP. N6-(1,2-Dicarboxyethyl)-AMP <=> Fumarate + AMP (R01083, EC 4.3.2.2). Catalysed by adenylosuccinate lyase: BK010_04265.
3) AMP <=> ADP. ATP + AMP <=> 2 ADP (R00127, EC 2.7.4.3). Catalysed by adenylate kinase: BK010_01305.
4) ADP <=> ATP. Reaction R00331. No gene is listed for this step.

Reaction sequence 4 (genes listed for only part of it)
1) UMP <=> UDP. ATP + UMP <=> ADP + UDP (R00158, EC 2.7.4.22). Catalysed by uridylate kinase: BK010_07855.
2) UDP <=> UTP. Reaction R00156. No gene is listed for this step.
3) UTP => CTP. ATP + UTP + Ammonia <=> ADP + Orthophosphate + CTP (R00571, EC 6.3.4.2). Catalysed by CTP synthase: BK010_10185. Alternatively: ATP + UTP + L-Glutamine + H2O <=> ADP + Orthophosphate + CTP + L-Glutamate (R00573, EC 6.3.4.2). Catalysed by CTP synthase: BK010_10185.
4) CTP <=> CDP. Reaction R00570. No gene is listed for this step.

Reaction sequence 5 (genes listed for only part of it)
1) GMP => Guanosine. GMP + H2O <=> Guanosine + Orthophosphate (R01227, EC 3.1.3.5). Catalysed by 5'/3'-nucleotidase: BK010_06345.
2) Guanosine <=> Guanine. Guanosine + Orthophosphate <=> Guanine + alpha-D-Ribose 1-phosphate (R02147, EC 2.4.2.1). Catalysed by purine-nucleoside phosphorylase: BK010_08460, BK010_08970; purine-nucleoside phosphorylase: BK010_06365.
3) Guanine => Xanthine. Reaction R01676. No gene is listed for this step.
4) Xanthine => Urate. Reaction R02103 or R02107. No gene is listed for this step.

Further reactions
- ADP => dADP. dADP + Thioredoxin disulfide + H2O <=> Thioredoxin + ADP (R02017, EC 1.17.4.1). Catalysed by ribonucleoside-diphosphate reductase alpha chain: BK010_10005.
- GDP => dGDP. dGDP + Thioredoxin disulfide + H2O <=> GDP + Thioredoxin (R02019, EC 1.17.4.1). Catalysed by ribonucleoside-diphosphate reductase alpha chain: BK010_10005.
- CDP => dCDP. dCDP + Thioredoxin disulfide + H2O <=> Thioredoxin + CDP (R02024, EC 1.17.4.1). Catalysed by ribonucleoside-diphosphate reductase alpha chain: BK010_10005.
- IMP => Inosine. IMP + H2O <=> Inosine + Orthophosphate (R01126, EC 3.1.3.5). Catalysed by 5'/3'-nucleotidase: BK010_06345.
- AMP => Adenosine. AMP + H2O <=> Adenosine + Orthophosphate (R00183, EC 3.1.3.5). Catalysed by 5'/3'-nucleotidase: BK010_06345.
- Inosine <=> Hypoxanthine. Inosine + Orthophosphate <=> Hypoxanthine + alpha-D-Ribose 1-phosphate (R01863, EC 2.4.2.1). Catalysed by purine-nucleoside phosphorylase: BK010_08460, BK010_08970; purine-nucleoside phosphorylase: BK010_06365.
- Adenine <=> AMP. AMP + Diphosphate <=> Adenine + 5-Phospho-alpha-D-ribose 1-diphosphate (R00190, EC 2.4.2.7). Catalysed by adenine phosphoribosyltransferase: BK010_05505.
- Hypoxanthine => IMP. IMP + Diphosphate <=> Hypoxanthine + 5-Phospho-alpha-D-ribose 1-diphosphate (R01132, EC 2.4.2.8). Catalysed by hypoxanthine phosphoribosyltransferase: BK010_00880.
- GMP => IMP. IMP + Ammonia + NADP+ <=> GMP + NADPH + H+ (R01134, EC 1.7.1.7). Catalysed by GMP reductase: BK010_06145.
- dGMP => Deoxyguanosine. dGMP + H2O <=> Deoxyguanosine + Orthophosphate (R01968, EC 3.1.3.5). Catalysed by 5'/3'-nucleotidase: BK010_06345.
- Deoxyguanosine <=> Guanine. Deoxyguanosine + Orthophosphate <=> Guanine + 2-Deoxy-D-ribose 1-phosphate (R01969, EC 2.4.2.1). Catalysed by purine-nucleoside phosphorylase: BK010_08460, BK010_08970; purine-nucleoside phosphorylase: BK010_06365.
- Guanine => GMP. GMP + Diphosphate <=> Guanine + 5-Phospho-alpha-D-ribose 1-diphosphate (R01229, EC 2.4.2.8). Catalysed by hypoxanthine phosphoribosyltransferase: BK010_00880.
- dGMP <=> dGDP. ATP + dGMP <=> ADP + dGDP (R02090, EC 2.7.4.8). Catalysed by guanylate kinase: BK010_03060, BK010_03705.
- Uracil => UMP. UMP + Diphosphate <=> Uracil + 5-Phospho-alpha-D-ribose 1-diphosphate (R00966, EC 2.4.2.9). Catalysed by uracil phosphoribosyltransferase: BK010_01790, BK010_08355, BK010_08865; pyrimidine operon attenuation protein / uracil phosphoribosyltransferase: BK010_01500.
- UMP => Uridine. UMP + H2O <=> Uridine + Orthophosphate (R00963, EC 3.1.3.5). Catalysed by 5'/3'-nucleotidase: BK010_06345.
- Uridine => UMP. ATP + Uridine <=> ADP + UMP (R00964, EC 2.7.1.48). Catalysed by uridine kinase: BK010_05230, BK010_07785.
- Uridine => UMP. GTP + Uridine <=> GDP + UMP (R00968, EC 2.7.1.48). Catalysed by uridine kinase: BK010_05230, BK010_07785.
- Uridine <=> Uracil. Uridine + Orthophosphate <=> Uracil + alpha-D-Ribose 1-phosphate (R01876, EC 2.4.2.2). Catalysed by pyrimidine-nucleoside phosphorylase: deoA (BK010_06425).
- CMP => Cytidine. CMP + H2O <=> Cytidine + Orthophosphate (R00511, EC 3.1.3.5). Catalysed by 5'/3'-nucleotidase: BK010_06345.
- Cytidine => CMP. ATP + Cytidine <=> ADP + CMP (R00513, EC 2.7.1.48). Catalysed by uridine kinase: BK010_05230, BK010_07785.
- CMP <=> CDP. ATP + CMP <=> ADP + CDP (R00512, EC 2.7.4.25). Catalysed by CMP/dCMP kinase: BK010_06570.
- Cytidine => CMP. GTP + Cytidine <=> GDP + CMP (R00517, EC 2.7.1.48). Catalysed by uridine kinase: BK010_05230, BK010_07785.
- Cytidine => Uridine. Cytidine + H2O <=> Uridine + Ammonia (R01878, EC 3.5.4.5). Catalysed by cytidine deaminase: BK010_02330.
- Cytidine <=> Cytosine. Cytidine + Orthophosphate <=> Cytosine + alpha-D-Ribose 1-phosphate (R02296, EC 2.4.2.2). Catalysed by pyrimidine-nucleoside phosphorylase: deoA.
- dCMP => dUMP. dCMP + H2O <=> dUMP + Ammonia (R01663, EC 3.5.4.12). Catalysed by dCMP deaminase: BK010_05470.
- dUMP => dUDP. ATP + dUMP <=> ADP + dUDP (R02098, EC 2.7.4.9). Catalysed by dTMP kinase: BK010_01430.
- dUMP => Deoxyuridine. dUMP + H2O <=> Deoxyuridine + Orthophosphate (R02102, EC 3.1.3.5). Catalysed by 5'/3'-nucleotidase: BK010_06345.
- Deoxyuridine => dUMP. ATP + Deoxyuridine <=> ADP + dUMP (R02099, EC 2.7.1.21). Catalysed by thymidine kinase: BK010_01045.
- dCMP => Deoxycytidine. dCMP + H2O <=> Deoxycytidine + Orthophosphate (R01664, EC 3.1.3.5). Catalysed by 5'/3'-nucleotidase: BK010_06345.
- dCMP <=> dCDP. ATP + dCMP <=> ADP + dCDP (R01665, EC 2.7.4.25). Catalysed by CMP/dCMP kinase: BK010_06570.
- Deoxycytidine => Deoxyuridine. Deoxycytidine + H2O <=> Deoxyuridine + Ammonia (R02485, EC 3.5.4.5). Catalysed by cytidine deaminase: BK010_02330.
- dTMP => Thymidine. dTMP + H2O <=> Thymidine + Orthophosphate (R01569, EC 3.1.3.5). Catalysed by 5'/3'-nucleotidase: BK010_06345.
- Thymidine => dTMP. ATP + Thymidine <=> ADP + dTMP (R01567, EC 2.7.1.21). Catalysed by thymidine kinase: BK010_01045.
- Thymidine <=> Thymine. Thymidine + Orthophosphate <=> Thymine + 2-Deoxy-D-ribose 1-phosphate (R01570, EC 2.4.2.2). Catalysed by pyrimidine-nucleoside phosphorylase: deoA.
- dTTP => dTMP. dTTP + H2O <=> dTMP + Diphosphate (R11323, EC 3.6.1.-). Catalysed by nucleoside triphosphate pyrophosphatase: BK010_00890.
- Adenosine <=> Adenine. Adenosine + Orthophosphate <=> Adenine + alpha-D-Ribose 1-phosphate (R01561, EC 2.4.2.1). Catalysed by purine-nucleoside phosphorylase: BK010_08460, BK010_08970; purine-nucleoside phosphorylase: BK010_06365.
- Xanthine => Xanthosine 5'-phosphate. Xanthosine 5'-phosphate + Diphosphate <=> Xanthine + 5-Phospho-alpha-D-ribose 1-diphosphate (R02142, EC 2.4.2.8). Catalysed by hypoxanthine phosphoribosyltransferase: BK010_00880.
- Xanthosine 5'-phosphate => Xanthosine. Xanthosine 5'-phosphate + H2O <=> Xanthosine + Orthophosphate (R02719, EC 3.1.3.5). Catalysed by 5'/3'-nucleotidase: BK010_06345.
- Xanthosine <=> Xanthine. Xanthosine + Orthophosphate <=> Xanthine + alpha-D-Ribose 1-phosphate (R02297, EC 2.4.2.1). Catalysed by purine-nucleoside phosphorylase: BK010_08460, BK010_08970; purine-nucleoside phosphorylase: BK010_06365.
- UTP => UMP. UTP + H2O <=> UMP + Diphosphate (R00662, EC 3.6.1.-). Catalysed by nucleoside triphosphate pyrophosphatase: BK010_00890.
- CTP => CMP. CTP + H2O <=> CMP + Diphosphate (R00515, EC 3.6.1.-). Catalysed by nucleoside triphosphate pyrophosphatase: BK010_00890.
- XTP => Xanthosine 5'-phosphate. XTP + H2O <=> Xanthosine 5'-phosphate + Diphosphate (R02720, EC 3.6.1.66). Catalysed by XTP/dITP diphosphohydrolase: BK010_06535.
- dITP => 2'-Deoxyinosine 5'-phosphate. dITP + H2O <=> 2'-Deoxyinosine 5'-phosphate + Diphosphate (R03531, EC 3.6.1.66). Catalysed by XTP/dITP diphosphohydrolase: BK010_06535.
- 2'-Deoxyinosine 5'-phosphate => Deoxyinosine. 2'-Deoxyinosine 5'-phosphate + H2O <=> Deoxyinosine + Orthophosphate (R12958, EC 3.1.3.5). Catalysed by 5'/3'-nucleotidase: BK010_06345.
- Deoxyinosine <=> Hypoxanthine. Deoxyinosine + Orthophosphate <=> Hypoxanthine + 2-Deoxy-D-ribose 1-phosphate (R02748, EC 2.4.2.1). Catalysed by purine-nucleoside phosphorylase: BK010_08460, BK010_08970; purine-nucleoside phosphorylase: BK010_06365.
- dAMP <=> dADP. ATP + dAMP <=> ADP + dADP (R01547, EC 2.7.4.3). Catalysed by adenylate kinase: BK010_01305.
- dAMP => Deoxyadenosine. dAMP + H2O <=> Deoxyadenosine + Orthophosphate (R02088, EC 3.1.3.5). Catalysed by 5'/3'-nucleotidase: BK010_06345.
- Deoxyadenosine <=> Adenine. Deoxyadenosine + Orthophosphate <=> Adenine + 2-Deoxy-D-ribose 1-phosphate (R02557, EC 2.4.2.1). Catalysed by purine-nucleoside phosphorylase: BK010_08460, BK010_08970; purine-nucleoside phosphorylase: BK010_06365.

The pathway described above: Nucleotide metabolism - Tenericutes bacterium MO-XQ
KEGG pathway tbm01232
Class: Pathway map
